Cholesterol biosynthesis 3 (Kandustch-Russell pathway) in Homo sapiens
Subsystem of blankName (QuantitativeBiology/ai-hackathon-humangem), a genome-scale metabolic model of Homo sapiens. It holds 16 reactions and 9 genes.

- H+ + lanosterol + NADPH => 24,25-dihydrolanosterol + NADP+ in the cytosol. lanosterol delta24-reductase (EC 1.3.1.72), encoded by DHCR24.
- 24,25-dihydrolanosterol + H+ + NADPH + O2 => 4,4-dimethyl-14alpha-hydroxymethyl-5alpha-cholesta-8-en-3beta-ol + H2O + NADP+ in the cytosol. MAR01536 (EC 1.14.13.70), encoded by CYP51A1.
- 4,4-dimethyl-14alpha-hydroxymethyl-5alpha-cholesta-8-en-3beta-ol + H+ + NADPH + O2 => 4,4-dimethyl-14alpha-formyl-5alpha-cholesta-8-en-3beta-ol + 2 H2O + NADP+ in the cytosol. MAR01538 (EC 1.14.13.70), encoded by CYP51A1.
- 4,4-dimethyl-14alpha-formyl-5alpha-cholesta-8-en-3beta-ol + NADPH + O2 => 4,4-dimethyl-5alpha-cholesta-8,14-dien-3-beta-ol + formate + H2O + NADP+ in the cytosol. MAR01539 (EC 1.14.13.70), encoded by CYP51A1.
- 4,4-dimethyl-5alpha-cholesta-8,14-dien-3-beta-ol + H+ + NADPH => 4,4-dimethyl-5alpha-cholesta-8-en-3-beta-ol + NADP+ in the cytosol. MAR01540 (EC 1.3.1.70), encoded by LBR or TM7SF2. PMID 11111101.
- 4,4-dimethyl-5alpha-cholesta-8-en-3-beta-ol + H+ + NADPH + O2 => 4alpha-hydroxymethyl-4beta-methyl-5alpha-cholesta-8-en-3beta-ol + H2O + NADP+ in the cytosol. MAR01543 (EC 1.14.13.72), encoded by MSMO1 or FAXDC2.
- 4alpha-hydroxymethyl-4beta-methyl-5alpha-cholesta-8-en-3beta-ol + H+ + NADPH + O2 => 4alpha-formyl-4beta-methyl-5alpha-cholesta-8-en-3beta-ol + 2 H2O + NADP+ in the cytosol. MAR01544 (EC 1.14.13.72), encoded by MSMO1 or FAXDC2.
- 4alpha-formyl-4beta-methyl-5alpha-cholesta-8-en-3beta-ol + H+ + NADPH + O2 => 4alpha-carboxy-4beta-methyl-5alpha-cholesta-8-en-3beta-ol + H2O + NADP+ in the cytosol. MAR01545 (EC 1.14.13.72), encoded by MSMO1 or FAXDC2.
- 4alpha-carboxy-4beta-methyl-5alpha-cholesta-8-en-3beta-ol + NADP+ => 4alpha-methyl-5alpha-cholesta-8-en-3-one + CO2 + H+ + NADPH in the cytosol. MAR01546 (EC 1.1.1.170), encoded by NSDHL.
- 4alpha-methyl-5alpha-cholesta-8-en-3-one + H+ + NADPH => 4alpha-methyl-cholesta-8-enol + NADP+ in the cytosol. MAR01547 (EC 1.1.1.270), encoded by HSD17B7.
- 4alpha-methyl-cholesta-8-enol + H+ + NADPH + O2 => 4alpha-hydroxymethyl-5alpha-cholesta-8-en-3beta-ol + H2O + NADP+ in the cytosol. MAR01548 (EC 1.14.13.72), encoded by MSMO1 or FAXDC2.
- 4alpha-hydroxymethyl-5alpha-cholesta-8-en-3beta-ol + H+ + NADPH + O2 => 4alpha-formyl-5alpha-cholesta-8-en-3beta-ol + 2 H2O + NADP+ in the cytosol. MAR01549 (EC 1.14.13.72), encoded by MSMO1 or FAXDC2.
- 4alpha-formyl-5alpha-cholesta-8-en-3beta-ol + H+ + NADPH + O2 => 4alpha-carboxy-5alpha-cholesta-8-en-3beta-ol + H2O + NADP+ in the cytosol. MAR01550 (EC 1.14.13.72), encoded by MSMO1 or FAXDC2.
- 4alpha-carboxy-5alpha-cholesta-8-en-3beta-ol + NADP+ => 5alpha-cholesta-8-en-3-one + CO2 + H+ + NADPH in the cytosol. MAR01551 (EC 1.1.1.170), encoded by NSDHL.
- 5alpha-cholesta-8-en-3-one + H+ + NADPH => cholestenol + NADP+ in the cytosol. MAR01552 (EC 1.1.1.270), encoded by HSD17B7.
- cholestenol => lathosterol in the cytosol. 5alpha-Cholest-7-en-3beta-ol delta7-delta8-isomerase (EC 5.3.3.5), encoded by EBP. PMID 11111101, 12133002, 4475632, 5810070.